Slophii42_110 (maureencarey/paradigm), a genome-scale metabolic model of an organism or community that the file does not name: subsystems with one or two reactions
The model file names no subsystems; reactions are grouped by the subsystem or pathway that their identifiers have in BiGG, VMH, KEGG or MetaCyc, so a group may be only a fragment of its pathway.

Biomass and maintenance functions
1. Nucleoside-triphosphatase (ATP) (NTP1), EC 3.6.4.11, 3.6.3.27, 3.6.4.2, 3.6.3.15, 3.6.4.4, 3.6.3.12, 3.6.3.20, 3.6.4.9, 3.6.3.25, 3.6.3.28, 3.6.3.22, 3.6.3.5, 3.6.3.37, 3.6.3.50, 3.6.3.51, 3.6.3.6, 3.6.3.7, 3.6.4.12, 3.6.3.46, 3.6.4.3, 3.6.4.6, 3.6.3.1, 3.6.3.9, 3.6.3.19, 3.6.3.39, 3.6.3.54, 3.6.4.10, 3.6.1.3, 3.6.4.8, 3.6.3.38, 3.6.3.26, 3.6.3.3, 3.6.3.2, 3.6.3.23, 3.6.3.21, 3.6.3.29, 3.6.3.42, 3.6.3.17, 3.6.3.40, 3.6.3.32, 3.6.3.43, 3.6.3.47, 3.6.3.30, 3.6.3.31, 3.6.3.44, 3.6.3.4, 3.6.1.8, 3.6.3.48, 3.6.3.53, 3.6.4.1, 3.6.3.8, 3.6.4.5, 3.6.3.18, 3.6.3.24, 3.6.1.5, 3.6.3.36, 3.6.3.14, 3.6.3.34, 3.6.3.41, 3.6.3.35, 3.6.4.7, 3.6.3.33, 3.6.3.52, 3.6.4.13, 3.6.3.10, 3.6.3.11, 3.6.3.16, 3.6.1.15, 3.6.3.49
   ATP + H2O → ADP + H+ + Phosphate  (cytosol)
   Genes: SLOPH_1359-t26_1-p1 or SLOPH_1406-t26_1-p1 or SLOPH_416-t26_1-p1 or SLOPH_449-t26_1-p1 or SLOPH_82-t26_1-p1
2. ATP maintenance requirement (ATPM), EC 3.6.4.11, 3.6.3.27, 3.6.4.2, 3.6.3.15, 3.6.4.4, 3.6.3.12, 3.6.3.20, 3.6.4.9, 3.6.3.25, 3.6.3.28, 3.6.3.22, 3.6.3.5, 3.6.3.37, 3.6.3.50, 3.6.3.51, 3.6.3.6, 3.6.3.7, 3.6.4.12, 3.6.3.46, 3.6.4.3, 3.6.4.6, 3.6.3.1, 3.6.3.9, 3.6.3.19, 3.6.3.39, 3.6.3.54, 3.6.4.10, 3.6.1.3, 3.6.4.8, 3.6.3.38, 3.6.3.26, 3.6.3.3, 3.6.3.2, 3.6.3.23, 3.6.3.21, 3.6.3.29, 3.6.3.42, 3.6.3.17, 3.6.3.40, 3.6.3.32, 3.6.3.43, 3.6.3.47, 3.6.3.30, 3.6.3.31, 3.6.3.44, 3.6.3.4, 3.6.1.8, 3.6.3.48, 3.6.3.53, 3.6.4.1, 3.6.3.8, 3.6.4.5, 3.6.3.18, 3.6.3.24, 3.6.1.5, 3.6.3.36, 3.6.3.14, 3.6.3.34, 3.6.3.41, 3.6.3.35, 3.6.4.7, 3.6.3.33, 3.6.3.52, 3.6.4.13, 3.6.3.10, 3.6.3.11, 3.6.3.16, 3.6.1.15, 3.6.3.49
   ATP + H2O → ADP + H+ + Phosphate  (cytosol)

Aminosugars metabolism
1. N acetylglucosamine 6 phosphate synthase (ACGAM6PS), EC 2.3.1.4
   Acetyl-CoA + D-Glucosamine 6-phosphate → N-Acetyl-D-glucosamine 6-phosphate + CoA + H+  (cytosol)
   Genes: SLOPH_2164-t26_1-p1
2. Phosphoacetylglucosamine mutase (ACGAMPM), EC 5.4.2.3
   N-Acetyl-D-glucosamine 6-phosphate → N-Acetyl-D-glucosamine 1-phosphate  (cytosol)
   Genes: SLOPH_2332-t26_1-p1

Transport, Peroxisomal
1. H2O transport  peroxisomal (H2Otp)
   H2O [cytosol] → H2O [compartment x]
   Genes: SLOPH_2218-t26_1-p1

Glycerolipid Synthesis
1. DASYN HP (DASYN_HP), EC 2.7.7.41
   CTP + H+ + Phosphatidic acid Hp specific → CDP-Diacylglycerol Hp specific + Diphosphate  (cytosol)
   Genes: SLOPH_1430-t26_1-p1

ATP-driven transport
1. L-arginine transport via ABC system (ARGabc), EC 3.6.3.21
   L-Arginine [extracellular space] + ATP [cytosol] + H2O [cytosol] → ADP [cytosol] + L-Arginine [cytosol] + H+ [cytosol] + Phosphate [cytosol]
   Genes: SLOPH_149-t26_1-p1

Transport, chloroplast
1. H2O transport, chloroplast (H2Oth)
   H2O [cytosol] → H2O [chloroplast]
   Genes: SLOPH_2218-t26_1-p1

Amino sugar and nucleotide sugar metabolism
1. D-glucosamine-6-phosphate aminohydrolase (ketol isomerizing) (G6PDA_1), EC 3.5.99.6
   D-Glucosamine 6-phosphate + H2O → Beta-D-Fructose 6-phosphate + Ammonium  (cytosol)
   Genes: SLOPH_51-t26_1-p1
2. L-glutamine:D-fructose-6-phosphate isomerase (deaminating) (GF6PTA_1), EC 2.6.1.16
   Beta-D-Fructose 6-phosphate + L-Glutamine → D-Glucosamine 6-phosphate + L-Glutamate  (cytosol)
   Genes: SLOPH_390-t26_1-p1

Drug metabolism - cytochrome P450
1. Monoethylglycinexylidide amidohydrolase (MEGLYXYLAMH), EC 3.1.1.1
   H2O + Monoethylglycinexylidide → 2,6-Dimethylaniline + N-Ethylglycine + H+  (extracellular space)
   Genes: SLOPH_1444-t26_1-p1
2. Lidocaine amidohydrolase (LIDOAMH), EC 3.1.1.1
   H2O + Lidocaine → 2,6-Dimethylaniline + N,N-Diethylglycine + H+  (extracellular space)
   Genes: SLOPH_1444-t26_1-p1

Drug metabolism - other enzymes
1. Cytochrome P-450 reductase, cytosol (CYTP450R), EC 1.6.2.4
   Oxidized flavoprotein (cytochrome P-450) + H+ + NADPH → Reduced flavoprotein (cytochrome P-450) + NADP+  (cytosol)
   Genes: SLOPH_2657-t26_1-p1

Nitrogen metabolism
1. Nitrate reductase (NADH) (NITR), EC 1.7.1.1, 1.7.1.2
   H+ + NADH + Nitrate → H2O + NAD+ + Nitrite  (cytosol)
   Genes: SLOPH_2268-t26_1-p1

Vitamin B6 metabolism
1. Pyridoxamine:oxygen oxidoreductase (deaminating) (PYDXO_1), EC 1.4.3.5
   H2O + O2 + Pyridoxamine → Hydrogen peroxide + Ammonium + Pyridoxal  (cytosol)
   Genes: SLOPH_131-t26_1-p1
2. Pyridoxine oxidase (PYDXNO), EC 1.1.3.12, 1.4.3.5
   O2 + Pyridoxine → Hydrogen peroxide + Pyridoxal  (cytosol)
   Genes: SLOPH_131-t26_1-p1

Fatty Acid Degradation
1. Fatty acid  CoA ligase  octadecanoate (FACOAL180_2), EC 6.2.1.3
   ATP + CoA + Octadecanoate (n-C18:0) → AMP + Diphosphate + Stearyl CoA n C180CoA  (cytosol)
   Genes: SLOPH_1330-t26_1-p1
2. Fatty acid  CoA ligase  tetradecanoate (FACOAL140)
   ATP + CoA + Tetradecanoate (n-C14:0) → AMP + Diphosphate + Tetradecanoyl-CoA (n-C14:0CoA)  (cytosol)
   Genes: SLOPH_1330-t26_1-p1 or SLOPH_1331-t26_1-p1

Membrane Lipid Metabolism
1. Acetyl-CoA carboxylase (ACCOAC), EC 6.4.1.2
   Acetyl-CoA + ATP + Bicarbonate → ADP + H+ + Malonyl CoA C24H33N7O19P3S + Phosphate  (cytosol)
   Genes: (SLOPH_159-t26_1-p1 and SLOPH_98-t26_1-p1) or SLOPH_98-t26_1-p1
2. Acyl-CoA dehydrogenase (butanoyl-CoA) (ACOAD1f), EC 1.3.8.7, 1.3.99.3, 1.3.3.6, 1.3.99.-, 1.3.8.1
   Butanoyl-CoA + FAD → Crotonoyl-CoA + FADH2  (cytosol)

Purine and Pyrimidine Biosynthesis
1. CTP synthase (glutamine) (CTPS2), EC 6.3.4.2
   ATP + L-Glutamine + H2O + UTP → ADP + CTP + L-Glutamate + 2 H+ + Phosphate  (cytosol)
   Genes: SLOPH_243-t26_1-p1
2. YUMP synthetase (YUMPS)
   Alpha-D-Ribose 5-phosphate + Uracil → H2O + Pseudouridine 5 phosphate C9H11N2O9P  (cytosol)
   Genes: SLOPH_2229-t26_1-p1 or SLOPH_2249-t26_1-p1

ROS Detoxification
1. Superoxide dismutase (SPODM), EC 1.15.1.1
   2 H+ + 2 Superoxide anion → Hydrogen peroxide + O2  (cytosol)
   Genes: SLOPH_1339-t26_1-p1

Cofactor and Prosthetic Group Metabolism
1. Hydrogen peroxide reductase (thioredoxin) (THIORDXi), EC 1.11.1.16
   Hydrogen peroxide + Reduced thioredoxin → 2 H2O + Oxidized thioredoxin  (cytosol)
   Genes: SLOPH_2252-t26_1-p1 or SLOPH_397-t26_1-p1

Pentose and glucuronate interconversions
1. Arabinose reductase (ARABR), EC 1.1.1.2, 1.1.1.21
   L-Arabinose + H+ + NADPH → L Arabinitol + NADP+  (cytosol)
   Genes: SLOPH_2170-t26_1-p1

Riboflavin metabolism
1. 2 5 diamino 6 ribitylamino 4 3H  pyrimidinone 5  phosphate deaminase (DRTPPD)
   2 5 diamino 6 ribitylamino 4 3H pyrimidinone 5 phosphate + H2O + H+ → 5-Amino-6-(5'-phosphoribitylamino)uracil + Ammonium  (cytosol)
   Genes: SLOPH_1521-t26_1-p1

Cholesterol metabolism
1. Farnesyltranstransferase (FRTT), EC 2.5.1.29
   Farnesyl diphosphate + Isopentenyl diphosphate → Geranylgeranyl diphosphate + Diphosphate  (cytosol)
   Genes: SLOPH_2041-t26_1-p1

Transport, Mitochondrial
1. H2O transport  mitochondrial (H2Otm)
   H2O [cytosol] → H2O [mitochondrion]
   Genes: SLOPH_2218-t26_1-p1 (can also be spontaneous)

Xylose Metabolism
1. Xylose reductase (XYLR), EC 1.1.1.21, 1.1.1.307
   H+ + NADPH + D-Xylose → NADP+ + Xylitol  (cytosol)
   Genes: SLOPH_2170-t26_1-p1

Peptidoglycan Metabolism
1. Glutamine synthetase (uaaGgla) (GLNSP2), EC 6.3.5.-, 6.3.1.2
   ATP + Ammonium + Undecaprenyl-diphospho-N-acetylmuramoyl-(N-acetylglucosamine)-L-alanyl-gamma-D-glutamyl-L-lysyl-D-alanyl-D-alanine → ADP + H+ + Phosphate + Undecaprenyl-diphospho-N-acetylmuramoyl-(N-acetylglucosamine)-L-alanyl-D-isoglutaminyl-L-lysyl-D-alanyl-D-alanine  (cytosol)
   Genes: SLOPH_2622-t26_1-p1

Glycogen and sucrose metabolism
1. Sucrose phosphate synthase (SPS), EC 2.4.1.14
   D-Fructose 6-phosphate + UDPglucose → H+ + Sucrose 6-phosphate + UDP  (cytosol)
   Genes: SLOPH_2303-t26_1-p1

Carbohydrates and related molecules
1. Arabinose reductase (ARABRr), EC 1.1.1.2, 1.1.1.21
   L-Arabinose + H+ + NADPH → L Arabinitol + NADP+  (cytosol)
   Genes: SLOPH_120-t26_1-p1

Phosphate and sulfur
1. Sulfite reductase  NADPH2 (SULR_1), EC 1.8.1.2
   3 H2O + Hydrogen sulfide + 3 NADP+ → 4 H+ + 3 NADPH + Sulfite  (cytosol)
   Genes: SLOPH_2675-t26_1-p1

Inorganic Ion Transport and Metabolism
1. Zinc (Zn+2) ABC transporter, efflux (periplasm) (ZN2abcpp), EC 3.6.3.5
   ATP [cytosol] + H2O [cytosol] + Zinc [cytosol] → ADP [cytosol] + H+ [cytosol] + Phosphate [cytosol] + Zinc [periplasm]
   Genes: SLOPH_2606-t26_1-p1

Complex Alcohol Metabolism
1. Aldehyde dehydrogenase  2 methylbutanol  NADP (ALCD22yi), EC 1.1.1.2, 1.1.1.21
   2 methylbutyraldehyde + H+ + NADPH → 2 methyl 1 butanol + NADP+  (cytosol)
   Genes: SLOPH_2170-t26_1-p1

Sterol Metabolism
1. C 22 sterol desaturase  NAD (C22STDSx)
   Ergosta 5 7 24 28 trienol + H+ + NADH + O2 → Ergosta 5 7 22 24 28 tetraen 3beta ol + 2 H2O + NAD+  (cytosol)
   Genes: SLOPH_2268-t26_1-p1
2. Cytochrome P450 lanosterol 14 alpha demethylase  NAD (LNS14DMx)
   2 H+ + Lanosterol + 3 NADH + 3 O2 → 4 4 dimethylcholesta 8 14 24 trienol + Formate + 4 H2O + 3 NAD+  (cytosol)
   Genes: SLOPH_2268-t26_1-p1

Other Amino Acid Metabolism
1. Glycylpeptide N tetradecanoyltransferase (GLPT), EC 2.3.1.97
   Glycylpeptide + Tetradecanoyl-CoA (n-C14:0CoA) → CoA + N Tetradecanoylglycylpeptide  (cytosol)
   Genes: SLOPH_1382-t26_1-p1

Purine metabolism
1. Nucleoside diphosphate kinase  ATPIDP (NDPK9), EC 2.7.4.6
   ATP + IDP → ADP + ITP  (cytosol)
   Genes: SLOPH_1405-t26_1-p1

TCA cycle
1. Pyruvate carboxylase (PC), EC 6.4.1.1
   ATP + Bicarbonate + Pyruvate → ADP + H+ + Oxaloacetate + Phosphate  (cytosol)
   Genes: SLOPH_98-t26_1-p1

Phospholipid Metabolism
1. Phospholipase B  phosphatidylcholine   yeast specific (PLBPC_SC)
   H2O + 0.005 Phosphatidylcholine yeast specific → 0.02 Decanoate (n-C10:0) + 0.06 Dodecanoate (n-C12:0) + 0.5 Sn-Glycero-3-phosphocholine + H+ + 0.27 Hexadecanoate (n-C16:0) + 0.17 Hexadecenoate (n-C16:1) + 0.05 Octadecanoate (n-C18:0) + 0.24 Octadecenoate (n-C18:1) + 0.09 Octadecadienoate n C182 + 0.1 Tetradecanoate (n-C14:0)  (cytosol)
   Genes: SLOPH_1411-t26_1-p1

Sphingolipid metabolism
1. Serine C palmitoyltransferase (SERPT), EC 2.3.1.50
   H+ + Palmitoyl-CoA (n-C16:0CoA) + L-Serine → 3 Dehydrosphinganine + CO2 + CoA  (cytosol)
   Genes: (SLOPH_1618-t26_1-p1 and SLOPH_1619-t26_1-p1) or SLOPH_1618-t26_1-p1

Transport, Golgi Apparatus
1. UDPgalactose transport  Golgi apparatus (UDPGALt2g)
   UDPgalactose [cytosol] → UDPgalactose [compartment g]
   Genes: SLOPH_2016-t26_1-p1

Quinone Biosynthesis
1. HBZOPT6
   4-Hydroxybenzoate + All-trans-Octaprenyl diphosphate (5 repeating units) → 3 Hexaprenyl 4 hydroxybenzoate + Diphosphate  (cytosol)
   Genes: SLOPH_2041-t26_1-p1 or SLOPH_389-t26_1-p1

Phenylalanine metabolism
1. Phenylacetyl-CoA oxygenase/reductase (PHACOAOR)
   Hydrogen + O2 + Phenylacetyl-CoA → 1,2-Dihydroxy-1,2-dihydrophenylacetyl-CoA  (cytosol)
   Genes: SLOPH_2268-t26_1-p1

Nitrite metabolism
1. NTRARz
   Nitrate + Reduced thioredoxin → H2O + Nitrite + Oxidized thioredoxin  (cytosol)
   Genes: SLOPH_2252-t26_1-p1

One carbon pool by folate
1. Folate reductase (FOLR2_1), EC 1.5.1.3
   Folate + H+ + NADPH → 7,8-Dihydrofolate + NADP+  (cytosol)
   Genes: SLOPH_1953-t26_1-p1
2. Dihydrofolate reductase (NAD+) (DHFR2i), EC 1.5.1.3
   7,8-Dihydrofolate + H+ + NADH → NAD+ + 5,6,7,8-Tetrahydrofolate  (cytosol)
   Genes: SLOPH_1953-t26_1-p1

Anaplerotic Reactions
1. Inorganic diphosphatase (PPA), EC 3.6.1.1
   H2O + Diphosphate → H+ + 2 Phosphate  (cytosol)
   Genes: SLOPH_1230-t26_1-p1
2. Malate synthase (MALS), EC 2.3.3.9
   Acetyl-CoA + Glyoxylate + H2O → CoA + H+ + L-Malate  (cytosol)

Biotin metabolism
1. Biotin acetyl CoA carboxylase ligase (BACCL), EC 6.3.4.11, 6.3.4.10, 6.3.4.9, 6.2.1.11, 6.3.4.15
   ATP + Biotin + H+ → Biotinyl 5 AMP + Diphosphate  (cytosol)
   Genes: SLOPH_159-t26_1-p1

Translation
1. Pseudouridylate synthase (PSUDS)
   2 H+ + Alpha-D-Ribose 5-phosphate + Uracil → H2O + Pseudouridine 5 phosphate C9H11N2O9P  (cytosol)
   Genes: SLOPH_1521-t26_1-p1

Central Metabolism
1. Glycerol-3-phosphate dehydrogenase (FAD) (G3PD), EC 1.1.99.5, 1.1.5.3
   FAD + Glycerol 3-phosphate → Dihydroxyacetone phosphate + FADH2  (cytosol)
   Genes: SLOPH_1357-t26_1-p1
2. Ribulose-bisphosphate carboxylase (RBPC), EC 4.1.1.39
   CO2 + H2O + D-Ribulose 1,5-bisphosphate → 2 3-Phospho-D-glycerate + 2 H+  (cytosol)

Thiamin Biosynthesis
1. THZSN
   L-Cysteine + 1-deoxy-D-xylulose + L-Tyrosine → 4-Hydroxy-benzyl alcohol + 4-Methyl-5-(2-hydroxyethyl)-thiazole + CO2 + H2O + H+ + Ammonium + Pyruvate  (cytosol)
   Genes: SLOPH_2038-t26_1-p1

Transport, flagella
1. H2O periplasm transport (H2Otf)
   H2O [cytosol] → H2O [compartment f]
   Genes: SLOPH_2218-t26_1-p1

N-Glycan biosynthesis
1. Dolichyl-phosphate beta-D-mannosyltransferase (DOLPMT)
   Dolichol phosphate C15H27O4P + GDP-D-mannose → Dolichyl phosphate D mannose + GDP  (cytosol)
   Genes: SLOPH_326-t26_1-p1

Alternate Carbon, Butanediol Metabolism
1. Acetoin dehydrogenase (ACTD2)
   R Acetoin + CoA + NAD+ → Acetaldehyde + Acetyl-CoA + H+ + NADH  (cytosol)
   Genes: SLOPH_425-t26_1-p1

Amino acids and related molecules
1. Gamma glutamyltransferase (GGTAe2), EC 3.4.19.13
   Reduced glutathione + H2O → Cys Gly + L-Glutamate  (extracellular space)

Phosphoglycerolipid metabolism
1. CDP-diacylglycerol synthase (18:1(9Z)/16:0) (CDPDAGS_OLE_PALM)
   CTP + H+ + 1-(9Z)-octadecenoyl,2-hexadecanoyl-sn-glycerol 3-phosphate → CDP-1-(11Z)-octadecenoyl,2-hexadecanoyl-sn-glycerol + Diphosphate  (cytosol)

Pyruvate metabolism;Glyoxylate metabolism
1. (FeFe)-hydrogenase, cytoplasm (HYDA), EC 1.12.7.2, 1.12.99.-
   2 Reduced ferredoxin → 2 Oxidized ferredoxin + Hydrogen + 2 H+  (cytosol)

Selenoamino acid metabolism
1. Selenite:ferredoxin oxidoreductase, cytosol (SELTORc), EC 1.8.7.1
   6 Reduced ferredoxin + Selenite → 6 Oxidized ferredoxin + 3 H2O + 6 H+ + Selenide  (cytosol)

Pyridoxine Metabolism
1. Pyridoxal oxidase (PYDXO), EC 1.4.3.5
   2 H2O + Ammonium + 0.5 O2 + Pyridoxal → 2 Hydrogen peroxide + Pyridoxamine  (cytosol)

Taurine and hypotaurine metabolism
1. Cysteamine oxygenase (CYSAMO_cho), EC 1.13.11.19
   Cysteamine + O2 → H+ + Hypotaurine; 2-Aminoethanesulfinic acid  (cytosol)
2. Hypotaurine oxidase (HYPTROX)
   2 H+ + 2 Hypotaurine; 2-Aminoethanesulfinic acid + O2 → 2 Taurine C2H7NO3S  (cytosol)

Glyoxylate and dicarboxylate metabolism
1. Tartronate semialdehyde reductase (NADP) (TRSARyr)
   2-Hydroxy-3-oxopropanoate + H+ + NADPH → (R)-Glycerate + NADP+  (cytosol)

Secondary transporters
1. Major Facilitator(MFS) TCDB:2.A.1.14.6 (r2136)
   Sodium [extracellular space] + Phosphate [extracellular space] → Sodium [cytosol] + Phosphate [cytosol]
2. HMR 3951 (HMR_3951)
   Sodium [cytosol] + Sulfite [cytosol] → Sodium [extracellular space] + Sulfite [extracellular space]

Membrane bioenergetics
1. Cytochrome c oxidase  He   2 (CYOO3), EC 1.9.3.1
   2 Ferrocytochrome c C42H50FeN8O6S2 [cytosol] + 6 H+ [cytosol] + 0.5 O2 [cytosol] → 2 Ferricytochrome c C42H50FeN8O6S2 [cytosol] + H2O [cytosol] + 4 H+ [extracellular space]
2. Cytochrome c reductase  menaquinol 7 3 protons (CYOR3m)
   2 Ferricytochrome c C42H50FeN8O6S2 [cytosol] + H+ [cytosol] + Menaquinol 7 [cytosol] → 2 Ferrocytochrome c C42H50FeN8O6S2 [cytosol] + 3 H+ [extracellular space] + Menaquinone 7 [cytosol]

R Group Synthesis
1. R group coenzyme a ligase (ARTCOAL1)
   Rtotal c + CoA → Rtotalcoa c  (cytosol)

Calvin cycle/Pentose phosphate pathway
1. Phosphoketolase (fructose-6-phosphate utilizing) (PKETF)
   D-Fructose 6-phosphate + Phosphate → Acetyl phosphate + D-Erythrose 4-phosphate + H2O  (cytosol)
2. Phosphoribulokinase (PRUK), EC 2.7.1.19
   ATP + D-Ribulose 5-phosphate → ADP + H+ + D-Ribulose 1,5-bisphosphate  (cytosol)

Citric Acid Cycle
1. Malate dehydrogenase (MDH), EC 1.1.1.299, 1.1.1.37
   L-Malate + NAD+ ⇌ H+ + NADH + Oxaloacetate  (cytosol)
2. Citrate synthase (CS), EC 2.3.3.1, 2.3.3.3, 2.3.3.16
   Acetyl-CoA + H2O + Oxaloacetate → Citrate + CoA + H+  (cytosol)

Photorespiration/Glyoxylate Degredation
1. Gylcine dehydrogenase (deamidating) (GLYDHDA)
   Glycine + H2O + NAD+ → Glyoxylate + H+ + NADH + Ammonium  (cytosol)

Glyoxylate Metabolism
1. Glycolate dehydrogenase (NADP) (GLYCLTDy), EC 1.1.1.79
   Glyoxylate + H+ + NADPH → Glycolate + NADP+  (cytosol)
2. Glyoxalate carboligase (GLXCL), EC 4.1.1.47
   2 Glyoxylate + H+ → 2-Hydroxy-3-oxopropanoate + CO2  (cytosol)

Pyruvate Met
1. Acylphosphatase (2) (ACYP_2), EC 3.6.1.7
   Acetyl phosphate + H2O → Acetate + H+ + Phosphate  (cytosol)

CoA Catabolism
1. Phosphatase (pan4p) (PAN4PP), EC 3.1.3.-
   H2O + Pantetheine 4'-phosphate → Phosphate + Pantetheine  (cytosol)
2. Hydrolase Class   RXN R02973 (PNTEH), EC 3.5.1.92
   H2O + Pantetheine → Cysteamine + (R)-Pantothenate  (cytosol)

Amino acid metabolism: Valine, Leucine and Isoleucine biosynthesis
1. D-erythro-3-methylmalate: NAD oxidoreductase (ERTHMMOR)
   NAD+ + D-erythro-3-Methylmalate → 2-Oxobutanoate + CO2 + NADH  (cytosol)

Vitamins and Cofactor Biosynthesis
1. Acyl Carrier Protein Synthase (ACPS), EC 3.6.1.-
   CoA + H2O → 2 H+ + Pantetheine 4'-phosphate + Adenosine 3',5'-bisphosphate  (cytosol)

SOB reactions
1. Acyl-CoA dehydrogenase (butanoyl-CoA), ferredoxin coupled (ACOAD1z)
   Crotonoyl-CoA + Ferredoxin (oxidized form 4:2) + 2 NADH → Butanoyl-CoA + Ferredoxin (reduced form 4:2) + 2 NAD+  (cytosol)

Amino acid metabolism: Cysteine and Methionine metabolism
1. Ferredoxin-sulfite reductase (SULR_2)
   6 Reduced ferredoxin + 7 H+ + Sulfite → 6 Oxidized ferredoxin + 3 H2O + Hydrogen sulfide  (cytosol)